A KEGG organism pathway
Organism: Wolbachia endosymbiont of Culex quinquefasciatus Pel (Prokaryotes > Bacteria > Alphaproteobacteria > Wolbachia)
Genes are placed on KEGG's reference pathway by orthology. The organism may not use every step.

[Reactions]
Cellulose => Cellodextrin. Cellulose + H2O <=> Cellulose + Cellodextrin (R11307, EC 3.2.1.4). Catalysed by endoglucanase: WP0958.
Cellodextrin <=> Cellobiose (R11308, EC 3.2.1.4). Catalysed by endoglucanase: WP0958.

This pathway is Starch and sucrose metabolism - Wolbachia endosymbiont of Culex quinquefasciatus Pel.
KEGG pathway wpi00500
Class: Metabolism > Carbohydrate metabolism
